# Cardiolipin Biosynthesis CL(18:2(9Z,12Z)/18:2(9Z,12Z)/20:0/20:1(11Z)) (SMP0081924, PW082940)

Organism: Arabidopsis thaliana
Category: Metabolite Pathway / Metabolic

## Summary
Cardiolipin (CL) is an important component of the inner mitochondrial membrane, and it is essential for the optimal function of numerous enzymes that are involved in mitochondrial energy metabolism (Wikipedia). Cardiolipin biosynthesis occurs mainly in the mitochondria. All membrane-localized enzymes are coloured dark green in the image. First, dihydroxyacetone phosphate (or glycerone phosphate) from glycolysis is used by the chloroplastic enzyme glycerol-3-phosphate dehydrogenase [NAD(+)] to synthesize sn-glycerol 3-phosphate. Second, the mitochondrial enzyme glycerol-3-phosphate acyltransferase esterifies an acyl-group to the sn-1 position of sn-glycerol 3-phosphate to form 1-acyl-sn-glycerol 3-phosphate (lysophosphatidic acid or LPA). Third, the enzyme 1-acyl-sn-glycerol-3-phosphate acyltransferase converts LPA into phosphatidic acid (PA or 1,2-diacyl-sn-glycerol 3-phosphate) by esterifying an acyl-group to the sn-2 position of the glycerol backbone. PA is then transferred to the inner mitochondrial membrane to continue cardiolipin synthesis. Fourth, magnesium-dependent phosphatidate cytidylyltransferase catalyzes the conversion of PA into CDP-diacylglycerol. Fifth, CDP-diacylglycerol--glycerol-3-phosphate 3-phosphatidyltransferase synthesizes phosphatidylglycerophosphate (PGP). Sixth, phosphatidylglycerophosphatase and protein-tyrosine phosphatase dephosphorylates PGP to form phosphatidylglycerol (PG). Last, cardiolipin synthase catalyzes the synthesis of cardiolipin by transferring a phosphatidyl group from a second CDP-diacylglycerol to PG. It requires a divalent metal cation cofactor.

## Reactions and transport
1. NADH + Dihydroxyacetone phosphate + Hydrogen Ion => NAD + Glycerol 3-phosphate; catalyst: Glycerol-3-phosphate dehydrogenase [NAD(+)], chloroplastic (DHAPRD)
2. Linoleoyl-CoA + Glycerol 3-phosphate => Coenzyme A + LPA(18:2(9Z,12Z)/0:0); catalyst: glycerol-3-phosphate acyltransferase 1 (GPAT1)
3. Linoleoyl-CoA + LPA(18:2(9Z,12Z)/0:0) => Coenzyme A + PA(18:2(9Z,12Z)/18:2(9Z,12Z)); catalyst: 1-acyl-sn-glycerol-3-phosphate acyltransferase 3 (LPAT3)
4. Transport: PA(18:2(9Z,12Z)/18:2(9Z,12Z)) [Mitochondrial Outer Membrane] => PA(18:2(9Z,12Z)/18:2(9Z,12Z)) [Mitochondrial Inner Membrane]
5. Cytidine triphosphate + PA(18:2(9Z,12Z)/18:2(9Z,12Z)) => CDP-DG(18:2(9Z,12Z)/18:2(9Z,12Z)) + Pyrophosphate; catalyst: Phosphatidate cytidylyltransferase 1 (CDS1); EC 2.7.7.41
6. CDP-DG(18:2(9Z,12Z)/18:2(9Z,12Z)) + Glycerol 3-phosphate => Cytidine monophosphate + PGP(18:2(9Z,12Z)/18:2(9Z,12Z)); catalyst: CDP-diacylglycerol--glycerol-3-phosphate 3-phosphatidyltransferase 1, chloroplastic (PGP1); EC 2.7.8.5
7. Water + PGP(18:2(9Z,12Z)/18:2(9Z,12Z)) => Phosphate + PG(18:2(9Z,12Z)/18:2(9Z,12Z)); catalyst: Putative dual specificity protein phosphatase DSP8 (AT2G35680)
8. CDP-DG(20:0/20:1(11Z)) + PG(18:2(9Z,12Z)/18:2(9Z,12Z)) => Cytidine monophosphate + CL(18:2(9Z,12Z)/18:2(9Z,12Z)/20:0/20:1(11Z)); catalyst: Cardiolipin synthase (CMP-forming), mitochondrial (CLS)

## Linked pathways
Glycolysis via Dihydroxyacetone phosphate

## Proteins
Cardiolipin synthase (CMP-forming), mitochondrial (CLS, Q93YW7); Phosphatidate cytidylyltransferase 1 (CDS1, O04928); 1-acyl-sn-glycerol-3-phosphate acyltransferase 3 (LPAT3, Q9SYC8); Putative dual specificity protein phosphatase DSP8 (AT2G35680, Q9ZQP1); glycerol-3-phosphate acyltransferase 1 (GPAT1, Q9SHJ5); CDP-diacylglycerol--glycerol-3-phosphate 3-phosphatidyltransferase 1, chloroplastic (PGP1, O80952); Glycerol-3-phosphate dehydrogenase [NAD(+)] 1, chloroplastic (DHAPRD, Q9SCX9)

## Metabolites
CDP-DG(18:2(9Z,12Z)/18:2(9Z,12Z)); CDP-DG(20:0/20:1(11Z)); CL(18:2(9Z,12Z)/18:2(9Z,12Z)/20:0/20:1(11Z)); Coenzyme A; Cytidine monophosphate; Cytidine triphosphate; Dihydroxyacetone phosphate; Glycerol 3-phosphate; Hydrogen Ion; LPA(18:2(9Z,12Z)/0:0); Linoleoyl-CoA; NAD; NADH; PA(18:2(9Z,12Z)/18:2(9Z,12Z)); PG(18:2(9Z,12Z)/18:2(9Z,12Z)); PGP(18:2(9Z,12Z)/18:2(9Z,12Z)); Phosphate; Pyrophosphate; Water

## References
PMID 22409430, PMID 22303259, PMID 9628582, PMID 27862469, PMID 14593172, PMID 12897259, PMID 11130712, PMID 14993207, PMID 9085581, PMID 12068104, PMID 10617197